# Cardiolipin Biosynthesis CL(i-13:0/18:2(9Z,11Z)/i-16:0/a-17:0)[rac] (SMP0353936)

Organism: Homo sapiens
Category: Metabolite Pathway / Metabolic

## Summary
Cardiolipin (CL) is an important component of the inner mitochondrial membrane where it constitutes about 20% of the total lipid composition. It is essential for the optimal function of numerous enzymes that are involved in mitochondrial energy metabolism (Wikipedia). Cardiolipin biosynthesis occurs mainly in the mitochondria, but there also exists an alternative synthesis route for CDP-diacylglycerol that takes place in the endoplasmic reticulum. This second route may supplement this pathway. All membrane-localized enzymes are coloured dark green in the image. First, dihydroxyacetone phosphate (or glycerone phosphate) from glycolysis is used by the cytosolic enzyme glycerol-3-phosphate dehydrogenase [NAD(+)] to synthesize sn-glycerol 3-phosphate. Second, the mitochondrial outer membrane enzyme glycerol-3-phosphate acyltransferase esterifies an acyl-group to the sn-1 position of sn-glycerol 3-phosphate to form 1-acyl-sn-glycerol 3-phosphate (lysophosphatidic acid or LPA). Third, the enzyme 1-acyl-sn-glycerol-3-phosphate acyltransferase converts LPA into phosphatidic acid (PA or 1,2-diacyl-sn-glycerol 3-phosphate) by esterifying an acyl-group to the sn-2 position of the glycerol backbone. PA is then transferred to the inner mitochondrial membrane to continue cardiolipin synthesis. Fourth, magnesium-dependent phosphatidate cytidylyltransferase catalyzes the conversion of PA into CDP-diacylglycerol. Fifth, CDP-diacylglycerol--glycerol-3-phosphate 3-phosphatidyltransferase synthesizes phosphatidylglycerophosphate (PGP). Sixth, phosphatidylglycerophosphatase and protein-tyrosine phosphatase dephosphorylates PGP to form phosphatidylglycerol (PG). Last, cardiolipin synthase catalyzes the synthesis of cardiolipin by transferring a phosphatidyl group from a second CDP-diacylglycerol to PG. It requires a divalent metal cation cofactor.

## Proteins
Glycerol-3-phosphate dehydrogenase [NAD(+)], cytoplasmic (GPD1, P21695); 1-Acyl-sn-glycerol-3-phosphate acyltransferase epsilon (AGPAT5, Q9NUQ2); Phosphatidate cytidylyltransferase 2 (CDS2, O95674); CDP-diacylglycerol--glycerol-3-phosphate 3-phosphatidyltransferase, mitochondrial (PGS1, Q32NB8); Phosphatidylglycerophosphatase and protein-tyrosine phosphatase 1 (PTPMT1, Q8WUK0); Cardiolipin synthase (CRLS1, Q9UJA2); Glycerol-3-phosphate acyltransferase

## Genes in the diagram
GPAM

## Metabolites
(9Z,11Z)-Octadecadienoyl-CoA; CDP-DG(i-13:0/18:2(9Z,11Z)); CDP-DG(i-16:0/a-17:0); Coenzyme A; Cytidine monophosphate; Cytidine triphosphate; Dihydroxyacetone phosphate; Glycerol 3-phosphate; Hydrogen Ion; Isotridecanoyl-CoA; LysoPA(i-13:0/0:0); NAD; NADH; PA(i-13:0/18:2(9Z,11Z)); PG(16:0/16:0); PGP(i-13:0/18:2(9Z,11Z)); Phosphate; Pyrophosphate; Water

## Reactions among these elements
1. Dihydroxyacetone phosphate + NADH => Glycerol 3-phosphate + NAD; catalyst: Glycerol-3-phosphate dehydrogenase [NAD(+)], cytoplasmic (GPD1)
2. Isotridecanoyl-CoA + Glycerol 3-phosphate => Coenzyme A + LysoPA(i-13:0/0:0); catalyst: Glycerol-3-phosphate acyltransferase (GPAM)
3. LysoPA(i-13:0/0:0) + (9Z,11Z)-Octadecadienoyl-CoA => PA(i-13:0/18:2(9Z,11Z)) + Coenzyme A; catalyst: 1-Acyl-sn-glycerol-3-phosphate acyltransferase epsilon (AGPAT5)
4. Cytidine triphosphate + PA(i-13:0/18:2(9Z,11Z)) => Pyrophosphate + CDP-DG(i-13:0/18:2(9Z,11Z)); catalyst: Phosphatidate cytidylyltransferase 2 (CDS2)
5. CDP-DG(i-13:0/18:2(9Z,11Z)) + Glycerol 3-phosphate => PGP(i-13:0/18:2(9Z,11Z)) + Cytidine monophosphate; catalyst: CDP-diacylglycerol--glycerol-3-phosphate 3-phosphatidyltransferase, mitochondrial (PGS1)

## References
PMID 16678169, PMID 21173190, PMID 22409430, PMID 16460752, PMID 24549054, PMID 7772607, PMID 14702039, PMID 17974005